AGORA 1.03 Lactobacillus amylolyticus DSM 11664: Exchange/demand reaction
Organism: Lactobacillus amylolyticus DSM 11664
107 reactions and 116 genes.

- ATP + Water → ADP + proton + hydrogenphosphate in the cytosol. Demand for ATP, Cytosolic, no gene assigned.
- → DNA replication in the cytosol. DNA replication, encoded by 585524.3.peg.1347 and 585524.3.peg.1348 and 585524.3.peg.1356 and 585524.3.peg.1369 and 585524.3.peg.1376 and 585524.3.peg.1377 and 585524.3.peg.1383 and 585524.3.peg.1398 and 585524.3.peg.1583 and 585524.3.peg.1584 and 585524.3.peg.284 and 585524.3.peg.298 and 585524.3.peg.304 and 585524.3.peg.334 and 585524.3.peg.357 and 585524.3.peg.38 and 585524.3.peg.439 and 585524.3.peg.533 and 585524.3.peg.537 and 585524.3.peg.539 and 585524.3.peg.540 and 585524.3.peg.697 and 585524.3.peg.92 and 585524.3.peg.935 and 585524.3.peg.936.
- → Protein biosynthesis in the cytosol. Protein biosynthesis, encoded by 585524.3.peg.10 and 585524.3.peg.1181 and 585524.3.peg.1182 and 585524.3.peg.1386 and 585524.3.peg.1399 and 585524.3.peg.1579 and 585524.3.peg.1580 and 585524.3.peg.1581 and 585524.3.peg.229 and 585524.3.peg.235 and 585524.3.peg.258 and 585524.3.peg.285 and 585524.3.peg.286 and 585524.3.peg.306 and 585524.3.peg.326 and 585524.3.peg.329 and 585524.3.peg.347 and 585524.3.peg.356 and 585524.3.peg.371 and 585524.3.peg.372 and 585524.3.peg.39 and 585524.3.peg.40 and 585524.3.peg.414 and 585524.3.peg.420 and 585524.3.peg.421 and 585524.3.peg.435 and 585524.3.peg.436 and 585524.3.peg.438 and 585524.3.peg.46 and 585524.3.peg.485 and 585524.3.peg.494 and 585524.3.peg.534 and 585524.3.peg.536 and 585524.3.peg.538 and 585524.3.peg.55 and 585524.3.peg.702 and 585524.3.peg.703 and 585524.3.peg.711 and 585524.3.peg.715 and 585524.3.peg.721 and 585524.3.peg.722 and 585524.3.peg.736 and 585524.3.peg.737 and 585524.3.peg.742 and 585524.3.peg.744 and 585524.3.peg.745 and 585524.3.peg.746 and 585524.3.peg.750 and 585524.3.peg.751 and 585524.3.peg.752 and 585524.3.peg.753 and 585524.3.peg.754 and 585524.3.peg.755 and 585524.3.peg.756 and 585524.3.peg.757 and 585524.3.peg.758 and 585524.3.peg.759 and 585524.3.peg.760 and 585524.3.peg.761 and 585524.3.peg.762 and 585524.3.peg.763 and 585524.3.peg.764 and 585524.3.peg.765 and 585524.3.peg.766 and 585524.3.peg.767 and 585524.3.peg.768 and 585524.3.peg.769 and 585524.3.peg.770 and 585524.3.peg.772 and 585524.3.peg.773 and 585524.3.peg.780 and 585524.3.peg.784 and 585524.3.peg.796 and 585524.3.peg.822 and 585524.3.peg.826 and 585524.3.peg.934 and 585524.3.peg.964 and 585524.3.peg.998.
- → RNA transcription in the cytosol. RNA transcription, encoded by 585524.3.peg.1366 and 585524.3.peg.1396 and 585524.3.peg.1468 and 585524.3.peg.327 and 585524.3.peg.335 and 585524.3.peg.37 and 585524.3.peg.647 and 585524.3.peg.648 and 585524.3.peg.743 and 585524.3.peg.775 and 585524.3.peg.776 and 585524.3.peg.829 and 585524.3.peg.933.
Boundary reactions, extracellular space, both ways: chenodeoxycholate; acetate; acetaldehyde; N-acetyl-D-glucosamine; D-alanine; L-alanine; L-alanyl-L-aspartate; L-alanyl-L-glutamine; L-alanyl-L-glutamate; L-alanylglycine; L-alanyl-L-histidine; L-alanyl-L-leucine; L-alanyl-L-threonine; L-argininium(1+); L-asparagine; L-aspartate(1-); calcium(2+); Cadmium; L-cysteinylglycine; Cholate; Chloride; carbon dioxide; Co2+; Cu2+; L-cysteine; Dextrin; glycochenodeoxycholate; ethanol; Fe2+; Fe3+; Folate; Formate; D-Fructose; D-Galactose; glycocholate; L-glutamine; L-glutamate(1-); Glycine; Glycyl-L-asparagine; Glycyl-L-aspartate; Glycerol 3-phosphate; Gly-Cys; Glycyl-L-glutamine; Glycyl-L-glutamate; Glycylleucine; Glycyl-L-methionine; Glycylphenylalanine; Glycylproline; Glycyl-L-tyrosine; proton; Water; Hg2+; L-histidine; Hypoxanthine; L-isoleucine; potassium; (R)-lactate; (S)-lactate; L-leucine; L-lysinium(1+); Maltose; Maltohexaose; maltotriose; D-Mannose; D-Methionine; L-methionine; L-methionyl-L-alanine; L-methionine-R-sulfoxide; L-Methionine Sulfoxide; magnesium; Mn2+; Sodium; Nicotinate; Ammonium; O2; Lead; L-phenylalanine; hydrogenphosphate; (R)-Pantothenate; L-proline; Putrescine; Pyridoxal; Riboflavin; D-glucitol; D-serine; L-serine; sulfate; Spermidine; Succinate; Sucrose; Taurine; taurocholate; taurochenodeoxycholate; Thiamin; L-threonine; L-tryptophan; L-tyrosine; uracil; Urea; L-valine; Xanthine; Zinc.
Boundary reactions, cytosol, both ways: Produced biomass.